# Cardiolipin Biosynthesis CL(10:0/18:0/i-18:0/a-21:0) (SMP0178695)

Organism: Homo sapiens
Category: Metabolic

## Reactions among these elements
1. Dihydroxyacetone phosphate + NADH => Glycerol 3-phosphate + NAD; enzyme: Glycerol-3-phosphate dehydrogenase [NAD(+)], cytoplasmic (GPD1)
2. Decanoyl-CoA + Glycerol 3-phosphate => Coenzyme A + LysoPA(10:0/0:0); enzyme: Glycerol-3-phosphate acyltransferase (GPAM), glycerol-3-phosphate acyltransferase
3. LysoPA(10:0/0:0) + Stearoyl-CoA => Coenzyme A + PA(10:0/18:0); enzyme: 1-Acyl-sn-glycerol-3-phosphate acyltransferase epsilon

## Proteins
Glycerol-3-phosphate dehydrogenase [NAD(+)], cytoplasmic (GPD1, P21695); 1-Acyl-sn-glycerol-3-phosphate acyltransferase epsilon (AGPAT5, Q9NUQ2); Phosphatidate cytidylyltransferase 2 (CDS2, O95674); CDP-diacylglycerol--glycerol-3-phosphate 3-phosphatidyltransferase, mitochondrial (PGS1, Q32NB8); Phosphatidylglycerophosphatase and protein-tyrosine phosphatase 1 (PTPMT1, Q8WUK0); Cardiolipin synthase (CRLS1, Q9UJA2); Glycerol-3-phosphate acyltransferase

## Genes in the diagram
GPAM

## Metabolites
CDP-DG(10:0/18:0); CDP-DG(i-18:0/a-21:0); Coenzyme A; Cytidine monophosphate; Cytidine triphosphate; Decanoyl-CoA; Dihydroxyacetone phosphate; Glycerol 3-phosphate; Hydrogen Ion; LysoPA(10:0/0:0); NAD; NADH; PA(10:0/18:0); PG(16:0/16:0); PGP(10:0/18:0); Phosphate; Pyrophosphate; Stearoyl-CoA; Water

## Description
Cardiolipin (CL) is an important component of the inner mitochondrial membrane where it constitutes about 20% of the total lipid composition. It is essential for the optimal function of numerous enzymes that are involved in mitochondrial energy metabolism (Wikipedia). Cardiolipin biosynthesis occurs mainly in the mitochondria, but there also exists an alternative synthesis route for CDP-diacylglycerol that takes place in the endoplasmic reticulum. This second route may supplement this pathway. All membrane-localized enzymes are coloured dark green in the image. First, dihydroxyacetone phosphate (or glycerone phosphate) from glycolysis is used by the cytosolic enzyme glycerol-3-phosphate dehydrogenase [NAD(+)] to synthesize sn-glycerol 3-phosphate. Second, the mitochondrial outer membrane enzyme glycerol-3-phosphate acyltransferase esterifies an acyl-group to the sn-1 position of sn-glycerol 3-phosphate to form 1-acyl-sn-glycerol 3-phosphate (lysophosphatidic acid or LPA). Third, the enzyme 1-acyl-sn-glycerol-3-phosphate acyltransferase converts LPA into phosphatidic acid (PA or 1,2-diacyl-sn-glycerol 3-phosphate) by esterifying an acyl-group to the sn-2 position of the glycerol backbone. PA is then transferred to the inner mitochondrial membrane to continue cardiolipin synthesis. Fourth, magnesium-dependent phosphatidate cytidylyltransferase catalyzes the conversion of PA into CDP-diacylglycerol. Fifth, CDP-diacylglycerol--glycerol-3-phosphate 3-phosphatidyltransferase synthesizes phosphatidylglycerophosphate (PGP). Sixth, phosphatidylglycerophosphatase and protein-tyrosine phosphatase dephosphorylates PGP to form phosphatidylglycerol (PG). Last, cardiolipin synthase catalyzes the synthesis of cardiolipin by transferring a phosphatidyl group from a second CDP-diacylglycerol to PG. It requires a divalent metal cation cofactor.

## References
PMID 16678169, PMID 21173190, PMID 22409430, PMID 16460752, PMID 24549054, PMID 7772607, PMID 14702039, PMID 17974005